A KEGG organism pathway
Organism: Staphylococcus aureus USA300-ISMMS1 (MRSA) (Prokaryotes > Bacteria > Bacilli > Staphylococcus)
The steps and any description are KEGG's general ones. This genome's genes are matched to them by orthology.

## Reaction sequence 1
1. L-Glutamyl-tRNA(Glu) => (S)-4-Amino-5-oxopentanoate. L-Glutamyl-tRNA(Glu) + NADPH + H+ <=> (S)-4-Amino-5-oxopentanoate + tRNA(Glu) + NADP+ (R04109, EC 1.2.1.70). Catalysed by glutamyl-tRNA reductase: AZ30_08470.
2. (S)-4-Amino-5-oxopentanoate => 5-Aminolevulinate. 5-Aminolevulinate <=> (S)-4-Amino-5-oxopentanoate (R02272, EC 5.4.3.8). Catalysed by glutamate-1-semialdehyde 2,1-aminomutase: AZ30_08445, AZ30_09635.
3. 5-Aminolevulinate => Porphobilinogen. 2 5-Aminolevulinate <=> Porphobilinogen + 2 H2O (R00036, EC 4.2.1.24). Catalysed by porphobilinogen synthase: AZ30_08450.
4. Porphobilinogen => Hydroxymethylbilane. 4 Porphobilinogen + H2O <=> Hydroxymethylbilane + 4 Ammonia (R00084, EC 2.5.1.61). Catalysed by hydroxymethylbilane synthase: AZ30_08460.
5. Hydroxymethylbilane => Uroporphyrinogen III. Hydroxymethylbilane <=> Uroporphyrinogen III + H2O (R03165, EC 4.2.1.75). Catalysed by uroporphyrinogen-III synthase: AZ30_08455.
6. Uroporphyrinogen III => Coproporphyrinogen III. Uroporphyrinogen III <=> Coproporphyrinogen III + 4 CO2 (R03197, EC 4.1.1.37). Catalysed by uroporphyrinogen decarboxylase: hemE (AZ30_09320).
7. Coproporphyrinogen III => Coproporphyrin III. Coproporphyrinogen III + 3 Oxygen <=> Coproporphyrin III + 3 Hydrogen peroxide (R04178, EC 1.3.3.15). Catalysed by protoporphyrinogen/coproporphyrinogen III oxidase: AZ30_09310.
8. Coproporphyrin III => Fe-coproporphyrin III. Fe-coproporphyrin III + 2 H+ <=> Coproporphyrin III + Fe2+ (R11329, EC 4.99.1.9). Catalysed by protoporphyrin/coproporphyrin ferrochelatase: AZ30_09315.
9. Fe-coproporphyrin III => Heme. Fe-coproporphyrin III + 2 Hydrogen peroxide <=> Heme + 2 CO2 + 4 H2O (R11522, EC 1.3.98.5). Catalysed by hydrogen peroxide-dependent heme synthase: AZ30_02965.

## Reaction sequence 2 (genes listed for only part of it)
1. L-Glutamate => L-Glutamyl-tRNA(Glu). Reaction R05578. No gene is listed for this step.
2. L-Glutamyl-tRNA(Glu) => (S)-4-Amino-5-oxopentanoate. Reaction R04109 (AZ30_08470), as in step 1 of reaction sequence 1.
3. (S)-4-Amino-5-oxopentanoate => 5-Aminolevulinate. Reaction R02272 (AZ30_08445, AZ30_09635), as in step 2 of reaction sequence 1.
4. 5-Aminolevulinate => Porphobilinogen. Reaction R00036 (AZ30_08450), as in step 3 of reaction sequence 1.
5. Porphobilinogen => Hydroxymethylbilane. Reaction R00084 (AZ30_08460), as in step 4 of reaction sequence 1.
6. Hydroxymethylbilane => Uroporphyrinogen III. Reaction R03165 (AZ30_08455), as in step 5 of reaction sequence 1.
7. Uroporphyrinogen III => Coproporphyrinogen III. Reaction R03197 (hemE), as in step 6 of reaction sequence 1.
8. Coproporphyrinogen III => Protoporphyrinogen IX. Reaction R03220 or R06895. No gene is listed for this step.
9. Protoporphyrinogen IX => Protoporphyrin. Protoporphyrinogen IX + 3 Oxygen <=> Protoporphyrin + 3 Hydrogen peroxide (R03222, EC 1.3.3.4). Catalysed by protoporphyrinogen/coproporphyrinogen III oxidase: AZ30_09310.
10. Protoporphyrin => Heme. Protoporphyrin + Fe2+ <=> Heme + 2 H+ (R00310, EC 4.98.1.1). Catalysed by protoporphyrin/coproporphyrin ferrochelatase: AZ30_09315.

## Reaction sequence 3 (genes listed for only part of it)
1. L-Glutamyl-tRNA(Glu) => (S)-4-Amino-5-oxopentanoate. Reaction R04109 (AZ30_08470), as in step 1 of reaction sequence 1.
2. (S)-4-Amino-5-oxopentanoate => 5-Aminolevulinate. Reaction R02272 (AZ30_08445, AZ30_09635), as in step 2 of reaction sequence 1.
3. 5-Aminolevulinate => Porphobilinogen. Reaction R00036 (AZ30_08450), as in step 3 of reaction sequence 1.
4. Porphobilinogen => Hydroxymethylbilane. Reaction R00084 (AZ30_08460), as in step 4 of reaction sequence 1.
5. Hydroxymethylbilane => Uroporphyrinogen III. Reaction R03165 (AZ30_08455), as in step 5 of reaction sequence 1.
6. Uroporphyrinogen III => Precorrin 2. 2 S-Adenosyl-L-methionine + Uroporphyrinogen III <=> 2 S-Adenosyl-L-homocysteine + Precorrin 2 (R03194, EC 2.1.1.107). Catalysed by uroporphyrin-III C-methyltransferase: AZ30_12610.
7. Precorrin 2 => Sirohydrochlorin. Precorrin 2 + NAD+ <=> Sirohydrochlorin + NADH + H+ (R03947, EC 1.3.1.76). Catalysed by precorrin-2 dehydrogenase: AZ30_13700.
8. Sirohydrochlorin => Siroheme. Reaction R02864. No gene is listed for this step.

## Further reactions
Uroporphyrinogen I => Coproporphyrinogen I. Uroporphyrinogen I <=> Coproporphyrinogen I + 4 CO2 (R04972, EC 4.1.1.37). Catalysed by uroporphyrinogen decarboxylase: hemE.
Heme => Heme O. Heme + H2O + trans,trans-Farnesyl diphosphate <=> Heme O + Diphosphate (R07411, EC 2.5.1.141). Catalysed by heme o synthase: AZ30_05335.
Heme O => Heme A. Heme O + H2O + 2 Acceptor <=> Heme A + 2 Reduced acceptor (R07412, EC 1.17.99.9). Catalysed by heme a synthase: AZ30_05330.
Heme => 5-Oxo-delta-bilirubin + Fe2+. Heme + 5 Reduced acceptor + 4 Oxygen <=> 5-Oxo-delta-bilirubin + Fe2+ + Formaldehyde + 5 Acceptor + 4 H2O (R10468, EC 1.14.99.48). Catalysed by heme oxygenase (staphylobilin-producing): AZ30_00865, AZ30_05430.

The pathway described above: Porphyrin metabolism - Staphylococcus aureus USA300-ISMMS1 (MRSA)
KEGG pathway saui00860
Class: Metabolism > Metabolism of cofactors and vitamins

Porphyrins are a group of chemical compounds with the backbone ring structure consisting of four linked pyrrole units. Metal complexes of porphyrins, as well as those of corrinoids with the one-carbon shorter ring structure, play important biological roles. They include iron-containing heme, magnesium-containing chlorophyll, nickel-containing coenzyme F430 and cobalt-containing cobamide (such as vitamin B12 coenzyme) as shown in this map.

## Modules complete in this genome
Heme biosynthesis, bacteria, glutamyl-tRNA => coproporphyrin III => heme (M00926)
